EMBL GEMs Staphylococcus pettenkoferi FDAARGOS 288: Nitrogen metabolism
Organism: Staphylococcus pettenkoferi FDAARGOS 288
4 reactions and 3 genes.
The model file names no subsystems; reactions are grouped by the subsystem or pathway that their identifiers have in BiGG, VMH, KEGG or MetaCyc, so a group may be only a fragment of its pathway.

1. Nitric oxide dioxygenase (NODOx), EC 1.14.12.17
   NADH + 2 Nitric oxide + 2 O2 -> H+ + NAD+ + 2 Nitrate  (cytosol)
   Genes: WP_002472789.1

2. Nitric oxide dioxygenase (NODOy), EC 1.14.12.17
   NADPH + 2 Nitric oxide + 2 O2 -> H+ + NADP+ + 2 Nitrate  (cytosol)
   Genes: WP_002472789.1

3. Nitrite reductase (NADH) (NTRIRx)
   4 H+ + 3 NADH + Nitrite -> H2O + 3 NAD+ + Ammonium hydroxide  (cytosol)
   Genes: WP_002471443.1 and WP_002471449.1

4. Nitrite reductase (NADPH) (NTRIRy), EC 1.7.1.4
   4 H+ + 3 NADPH + Nitrite -> H2O + 3 NADP+ + Ammonium hydroxide  (cytosol)
   Genes: WP_002471443.1 and WP_002471449.1